Lysine metabolism in Bacillus amyloliquefaciens subsp. amyloliquefaciens DC-12
Subsystem of AGORA 1.03 Bacillus amyloliquefaciens subsp. amyloliquefaciens DC-12, a genome-scale metabolic model of Bacillus amyloliquefaciens subsp. amyloliquefaciens DC-12. It holds 10 reactions and 12 genes.

1. Lysine biosynthesis AAA pathway 2/AcetylCoA to Lysine
   N2-Acetyl-L-aminoadipyl-delta-phosphate + Nicotinamide adenine dinucleotide phosphate - reduced -> N2-Acetyl-L-aminoadipate semialdehyde + Nicotinamide adenine dinucleotide phosphate + hydrogenphosphate  (cytosol)
   Genes: g.207940.CDS.1454

2. Acetyl-L,L-diaminopimelate aminotransferase
   2-Oxoglutarate + N6-Acetyl-LL-2,6-diaminoheptanedioate <-> N Acetyl L 2 amino 6 oxopimelate + L-glutamate(1-)  (cytosol)
   Genes: g.207940.CDS.674

3. N-acetyl-L,L-diaminopimelate deacetylase irreversible
   Water + N6-Acetyl-LL-2,6-diaminoheptanedioate -> LL-2,6-Diaminoheptanedioate + acetate  (cytosol)
   Genes: g.207940.CDS.642 or g.207940.CDS.3151

4. diaminopimelate epimerase, EC 5.1.1.7
   LL-2,6-Diaminoheptanedioate <-> meso-2,6-Diaminoheptanedioate  (cytosol)
   Genes: g.207940.CDS.4083

5. diaminopimelate decarboxylase, EC 4.1.1.20
   meso-2,6-Diaminoheptanedioate + proton -> carbon dioxide + L-lysinium(1+)  (cytosol)
   Genes: g.207940.CDS.1192

6. Lysine 2,3-aminomutase (EC 5.4.3.2)
   L-lysinium(1+) <-> (3S)-3,6-Diaminohexanoate  (cytosol)
   Genes: g.207940.CDS.1126

7. lysine decarboxylase, EC 4.1.1.18
   proton + L-lysinium(1+) -> 1,5-Diaminopentane + carbon dioxide  (cytosol)
   Genes: g.207940.CDS.4107 or g.207940.CDS.516

8. dihydrodipicolinate synthase
   L-Aspartate 4-semialdehyde + pyruvate -> 2,3-Dihydrodipicolinate + 2 Water + proton  (cytosol)
   Genes: g.207940.CDS.1611 or g.207940.CDS.2977

9. dihydrodipicolinate reductase (NADPH), EC 1.3.1.26
   2,3-Dihydrodipicolinate + proton + Nicotinamide adenine dinucleotide phosphate - reduced -> Nicotinamide adenine dinucleotide phosphate + 2,3,4,5-Tetrahydrodipicolinate  (cytosol)
   Genes: g.207940.CDS.1548

10. L-2-Amino-6-oxopimelate conversion to 2,3,4,5-Tetrahydrodipicolinate (spontaneous)
   L-2-Amino-6-oxopimelate -> Water + proton + 2,3,4,5-Tetrahydrodipicolinate  (cytosol)
   Genes: unknown gene

Genes: g.207940.CDS.1454, g.207940.CDS.674, g.207940.CDS.642, g.207940.CDS.3151, g.207940.CDS.1192, g.207940.CDS.4083, g.207940.CDS.1548, g.207940.CDS.1611, g.207940.CDS.2977, g.207940.CDS.1126, g.207940.CDS.4107, g.207940.CDS.516